Organism: Bos taurus
Category: Metabolite Pathway / Metabolic
Propagated by homology from SMP0022561

Description:
A triglyceride (TG, triacylglycerol, TAG, or triacylglyceride) is an ester derived from glycerol and three fatty acids. Triglycerides are the main constituents of body fat in humans and other animals, as well as vegetable fat. They are also present in the blood to enable the bidirectional transference of adipose fat and blood glucose from the liver, and are a major component of human skin oils. (Wikipedia) De novo biosynthesis of triglycerides is also known as the phosphatidic acid pathway, and it is mainly associated with the liver and adipose tissue. All membrane-localized enzymes are coloured dark green in the image. First, dihydroxyacetone phosphate (or glycerone phosphate) from glycolysis is used by the cytosolic enzyme glycerol-3-phosphate dehydrogenase [NAD(+)] to synthesize sn-glycerol 3-phosphate. Second, the mitochondrial outer membrane enzyme glycerol-3-phosphate acyltransferase esterifies an acyl-group to the sn-1 position of sn-glycerol 3-phosphate to form 1-acyl-sn-glycerol 3-phosphate (lysophosphatidic acid or LPA). The next three steps are localized to the endoplasmic reticulum membrane. The enzyme 1-acyl-sn-glycerol-3-phosphate acyltransferase converts LPA into phosphatidic acid (1,2-diacyl-sn-glycerol 3-phosphate) by esterifying an acyl-group to the sn-2 position of the glycerol backbone. Next, magnesium-dependent phosphatidate phosphatase catalyzes the conversion of phosphatidic acid into diacylglycerol. Last, the enzyme diacylglycerol O-acyltransferase synthesizes triacylglycerol from diacylglycerol and a fatty acyl-CoA.

Reactions among these elements:
1. Dihydroxyacetone phosphate + NADH => Glycerol 3-phosphate + NAD; enzyme: Glycerol-3-phosphate dehydrogenase [NAD(+)], cytoplasmic (GPD1)
2. Oleoyl-CoA + Glycerol 3-phosphate => Coenzyme A + LysoPA(18:1(9Z)/0:0); enzyme: Glycerol-3-phosphate acyltransferase (GNPAT), glycerol-3-phosphate acyltransferase
3. LysoPA(18:1(9Z)/0:0) + Docosahexaenoyl-CoA => Coenzyme A + PA(18:1(9Z)/22:6(4Z,7Z,10Z,13Z,16Z,19Z)); enzyme: 1-Acyl-sn-glycerol-3-phosphate acyltransferase (AGPAT1)
4. PA(18:1(9Z)/22:6(4Z,7Z,10Z,13Z,16Z,19Z)) + Water => DG(18:1(9Z)/22:6(4Z,7Z,10Z,13Z,16Z,19Z)/0:0) + Phosphate; enzyme: Phosphatidate phosphatase
5. DG(18:1(9Z)/22:6(4Z,7Z,10Z,13Z,16Z,19Z)/0:0) + Stearidonoyl-CoA => TG(18:1(9Z)/22:6(4Z,7Z,10Z,13Z,16Z,19Z)/18:4(6Z,9Z,12Z,15Z)) + Coenzyme A; enzyme: Diacylglycerol O-acyltransferase

Proteins:
Glycerol-3-phosphate dehydrogenase [NAD(+)], cytoplasmic (GPD1, Q5EA88)

Metabolites:
Coenzyme A; DG(18:1(9Z)/22:6(4Z,7Z,10Z,13Z,16Z,19Z)/0:0); Dihydroxyacetone phosphate; Docosahexaenoyl-CoA; Glycerol 3-phosphate; Hydrogen Ion; LysoPA(18:1(9Z)/0:0); NAD; NADH; Oleoyl-CoA; PA(18:1(9Z)/22:6(4Z,7Z,10Z,13Z,16Z,19Z)); Phosphate; Stearidonoyl-CoA; TG(18:1(9Z)/22:6(4Z,7Z,10Z,13Z,16Z,19Z)/18:4(6Z,9Z,12Z,15Z)); Water

References:
PMID 16305752, PMID 16276094, PMID 11860120, PMID 19393038, PMID 11827942, PMID 12077321

Pathway: De Novo Triacylglycerol Biosynthesis TG(18:1(9Z)/22:6(4Z,7Z,10Z,13Z,16Z,19Z)/18:4(6Z,9Z,12Z,15Z)) (SMP0155250, PW156919)